Glycolysis / Gluconeogenesis in an organism or community that the file does not name
Subsystem of SRR9275274.asm1 (Gibbons-Lab/2021_microbiome_course_data), a genome-scale metabolic model of an organism or community that the file does not name. It holds 29 reactions and 49 genes.
The model file names no subsystems; reactions are grouped by the subsystem or pathway that their identifiers have in BiGG, VMH, KEGG or MetaCyc, so a group may be only a fragment of its pathway.

1. Alcohol dehydrogenase (ethanol, NADP) (ALCD2y), EC 1.1.1.1, 1.1.1.184, 1.1.1.2, 1.1.1.21, 1.1.1.71
   Ethanol + NADP+ <=> Acetaldehyde + H+ + NADPH  (cytosol)
   Genes: k141_28_96 or k141_37_28

2. Enolase (ENO), EC 4.2.1.11
   D-Glycerate 2-phosphate <=> H2O + Phosphoenolpyruvate  (cytosol)
   Genes: k141_35_29 or k141_89_127

3. Pyruvate kinase (PYK), EC 2.7.1.40
   ADP + H+ + Phosphoenolpyruvate => ATP + Pyruvate  (cytosol)
   Genes: k141_30_142 or k141_99_24

4. L-lactate dehydrogenase (LDH_L), EC 1.1.1.27
   L-Lactate + NAD+ <=> H+ + NADH + Pyruvate  (cytosol)
   Genes: k141_93_7

5. Pyruvate dehydrogenase (PDH), EC 1.2.1.51, 1.2.4.1, 1.8.1.4, 2.3.1.12
   CoA + NAD+ + Pyruvate => Acetyl-CoA + CO2 + NADH  (cytosol)
   Genes: k141_15_30 or k141_85_13

6. Pyruvate-ferredoxin oxidoreductase (POR_syn), EC 1.2.7.1, 1.2.7.11
   CoA + 2 Oxidized ferredoxin + Pyruvate => Acetyl-CoA + CO2 + 2 Reduced ferredoxin + H+  (cytosol)
   Genes: k141_89_313 or (k141_89_30 and k141_89_313 and k141_89_32 and k141_89_33)

7. Glucose-1-phosphatase (G1PP), EC 3.1.3.10
   D-Glucose 1-phosphate + H2O => D-Glucose + Phosphate  (cytosol)
   Genes: k141_67_124 or k141_99_119

8. Aldose 1-epimerase (glucose) (GALM1)
   D-Glucose (glc__bD_c) <=> D-Glucose (glc__D_c)  (cytosol)
   Genes: k141_43_33 or k141_89_16

9. GalMr_2
   Alpha D-glucose <=> D-Glucose  (cytosol)
   Genes: k141_51_42

10. Hexokinase (D-glucose:ATP) (HEX1), EC 2.7.1.1, 2.7.1.2
   ATP + D-Glucose => ADP + D-Glucose 6-phosphate + H+  (cytosol)
   Genes: k141_32_37 or k141_67_183 or k141_73_21

11. Glucose-6-phosphate isomerase (PGI), EC 5.3.1.9
   D-Glucose 6-phosphate <=> D-Fructose 6-phosphate  (cytosol)
   Genes: k141_38_130

12. Fructose 6-phosphate aldolase (F6PA), EC 4.1.2
   D-Fructose 6-phosphate <=> Dihydroxyacetone + Glyceraldehyde 3-phosphate  (cytosol)
   Genes: k141_89_251

13. Fructose-bisphosphate aldolase (FBA), EC 4.1.2.13
   D-Fructose 1,6-bisphosphate <=> Dihydroxyacetone phosphate + Glyceraldehyde 3-phosphate  (cytosol)
   Genes: k141_18_16 or k141_89_113

14. Triose-phosphate isomerase (TPI), EC 5.3.1.1
   Dihydroxyacetone phosphate <=> Glyceraldehyde 3-phosphate  (cytosol)
   Genes: k141_49_13 or k141_89_264

15. Glyceraldehyde-3-phosphate dehydrogenase (GAPD), EC 1.2.1.12, 1.2.1.59
   Glyceraldehyde 3-phosphate + NAD+ + Phosphate <=> 3-Phospho-D-glyceroyl phosphate + H+ + NADH  (cytosol)
   Genes: k141_67_209

16. Phosphoglycerate kinase (PGK), EC 2.7.2.3
   3-Phospho-D-glycerate + ATP <=> 3-Phospho-D-glyceroyl phosphate + ADP  (cytosol)
   Genes: k141_89_264

17. Glucose 6 phosphate isomerase (G6PI3), EC 5.3.1.9
   Beta D glucose 6 phosphate <=> D-Fructose 6-phosphate  (cytosol)
   Genes: k141_38_130

18. Phosphofructokinase (PFK), EC 2.7.1.11
   ATP + D-Fructose 6-phosphate => ADP + D-Fructose 1,6-bisphosphate + H+  (cytosol)
   Genes: k141_18_20 or k141_30_140 or k141_38_101 or k141_89_47 or (k141_18_20 and k141_38_101)

19. Fructose-bisphosphatase (FBP), EC 3.1.3.11
   D-Fructose 1,6-bisphosphate + H2O => D-Fructose 6-phosphate + Phosphate  (cytosol)
   Genes: k141_39_98 or k141_67_124 or k141_89_8 or k141_99_81

20. Glucose-6-phosphateisomerase,glycosome (PGI1c)
   Alpha-D-glucose 6 phosphate <=> D-Fructose 6-phosphate  (cytosol)
   Genes: k141_38_130

21. Glucose-1-phosphatase (G1PPpp), EC 3.1.3.10
   D-Glucose 1-phosphate + H2O => D-Glucose + Phosphate  (periplasm)
   Genes: k141_49_34

22. Glycine-cleavage complex (GCCc), EC 1.8.1.4
   Dihydrolipolprotein H2S2X + NAD+ => H+ + Lipoylprotein S2X + NADH  (cytosol)
   Genes: k141_15_30 or k141_85_13 or (k141_15_30 and k141_39_42 and k141_99_109)

23. Glucose-1-phosphate adenylyltransferase (GLGC), EC 2.7.7.27
   ATP + D-Glucose 1-phosphate + H+ => ADPglucose + Diphosphate  (cytosol)
   Genes: k141_39_19

24. Glucokinase/hexokinase (glc-A) (GLUKA_1)
   ATP + Alpha D-glucose => ADP + Alpha-D-glucose 6 phosphate + H+  (cytosol)
   Genes: k141_67_183 or k141_73_21

25. Phosphoglucomutase (PGCM), EC 5.4.2.2, 5.4.2.5
   D-Glucose 1-phosphate <=> Alpha-D-glucose 6 phosphate  (cytosol)
   Genes: k141_70_32

26. Phosphoenolpyruvate carboxykinase (GTP) (PEPCK_re), EC 4.1.1.32
   GTP + Oxaloacetate => CO2 + GDP + Phosphoenolpyruvate  (cytosol)
   Genes: k141_99_39

27. Phosphoglycerate mutase (PGM), EC 5.4.2.1, 5.4.2.11, 5.4.2.12
   D-Glycerate 2-phosphate <=> 3-Phospho-D-glycerate  (cytosol)
   Genes: k141_18_17 or k141_19_140 or k141_23_189 or k141_86_19 or (k141_18_17 and k141_23_189)

28. 1,4-alpha-glucan branching enzyme (glycogen -> bglycogen) (GLBRAN2), EC 2.4.1.18
   Glycogen C6H10O5 => Branching glycogen  (cytosol)
   Genes: k141_37_72 or k141_38_44 or k141_89_253

29. Glycogen debranching enzyme (bglycogen -> glycogen) (GLDBRAN2), EC 2.4.1.18
   Branching glycogen => Glycogen C6H10O5  (cytosol)
   Genes: k141_89_253 or k141_89_274

Genes: k141_28_96, k141_37_28, k141_35_29, k141_89_127, k141_89_251, k141_18_16, k141_89_113, k141_39_98, k141_67_124, k141_89_8, k141_99_81, k141_99_119, k141_49_34, k141_38_130, k141_43_33, k141_89_16, k141_67_209, k141_15_30, k141_85_13, k141_39_42, k141_99_109, k141_37_72, k141_38_44, k141_89_253, k141_89_274, k141_39_19, k141_67_183, k141_73_21, k141_51_42, k141_32_37, k141_93_7, k141_99_39, k141_18_20, k141_30_140, k141_38_101, k141_89_47, k141_70_32, k141_89_264, k141_18_17, k141_19_140, k141_23_189, k141_86_19, k141_89_313, k141_89_30, k141_89_32, k141_89_33, k141_30_142, k141_99_24, k141_49_13